Pathway: Nitrogen metabolism - Aquimarina sp. TRL1
KEGG pathway aqr00910
Organism: Aquimarina sp. TRL1 (Prokaryotes > Bacteria > Bacteroidota > Aquimarina)
Projected from a reference pathway through KEGG orthologs, so not all of it need apply to this organism.
Only part of this genome's gene assignments is listed here.
Class: Metabolism > Energy metabolism

Reactions:
* Nitrous oxide => Nitrogen. Nitrogen + 2 Ferricytochrome c + H2O <=> Nitrous oxide + 2 Ferrocytochrome c + 2 H+ (R02804, EC 1.7.2.4). Catalysed by nitrous-oxide reductase: nosZ (HN014_03505).
* Nitrite => Ammonia. Ammonia + 2 H2O + 6 Ferricytochrome c <=> Nitrite + 6 Ferrocytochrome c + 6 H+ (R05712, EC 1.7.2.2). Catalysed by nitrite reductase (cytochrome c-552): nrfA (HN014_03605); cytochrome c nitrite reductase small subunit: nrfH (HN014_03600).
* L-Glutamate <=> Ammonia. L-Glutamate + NADP+ + H2O <=> 2-Oxoglutarate + Ammonia + NADPH + H+ (R00248, EC 1.4.1.13, 1.4.1.4). Catalysed by glutamate dehydrogenase (NADP+): gdhA (HN014_08235); glutamate synthase (NADPH) large chain: gltB (HN014_21340).
* L-Glutamine => L-Glutamate. 2 L-Glutamate + NADP+ <=> L-Glutamine + 2-Oxoglutarate + NADPH + H+ (R00114, EC 1.4.1.13). Catalysed by glutamate synthase (NADPH) large chain: gltB.
